One subsystem of AGORA2 Escherichia coli 2720900, a genome-scale metabolic model of Escherichia coli 2720900, version 2.01: 1155 reactions (part 5 of 5).

937. beta-glucuronidase reaction product export SKF 104557  (N-Despropyl Ropinirole), periplasmatic
   SKF 104557 (N-Despropyl Ropinirole) [cytosol] -> SKF 104557 (N-Despropyl Ropinirole) [periplasm]

938. SKF 104557  (N-Despropyl Ropinirole) diffusion extracellular to periplasm
   SKF 104557 (N-Despropyl Ropinirole) [extracellular space] <-> SKF 104557 (N-Despropyl Ropinirole) [periplasm]

939. SKF 96990 Glucuronide diffusion extracellular to periplasm
   SKF 96990 Glucuronide [extracellular space] <-> SKF 96990 Glucuronide [periplasm]

940. Glucuronate transport in via proton symport SKF 96990 Glucuronide, periplasmatic
   H+ [periplasm] + SKF 96990 Glucuronide [periplasm] -> H+ [cytosol] + SKF 96990 Glucuronide [cytosol]

941. beta-glucuronidase reaction product export SKF 96990, periplasmatic
   SKF 96990 [cytosol] -> SKF 96990 [periplasm]

942. SKF 96990 diffusion extracellular to periplasm
   SKF 96990 [extracellular space] <-> SKF 96990 [periplasm]

943. SKF 89124 Glucuronide diffusion extracellular to periplasm
   SKF 89124 Glucuronide [extracellular space] <-> SKF 89124 Glucuronide [periplasm]

944. Glucuronate transport in via proton symport SKF 89124 Glucuronide, periplasmatic
   H+ [periplasm] + SKF 89124 Glucuronide [periplasm] -> H+ [cytosol] + SKF 89124 Glucuronide [cytosol]

945. beta-glucuronidase reaction product export Hydroxy Ropinirole, periplasmatic
   Hydroxy Ropinirole [cytosol] -> Hydroxy Ropinirole [periplasm]

946. Hydroxy Ropinirole diffusion extracellular to periplasm
   Hydroxy Ropinirole [extracellular space] <-> Hydroxy Ropinirole [periplasm]

947. rosuvastatin-glucuronide diffusion extracellular to periplasm
   rosuvastatin-glucuronide [extracellular space] <-> rosuvastatin-glucuronide [periplasm]

948. Glucuronate transport in via proton symport rosuvastatin-glucuronide, periplasmatic
   H+ [periplasm] + rosuvastatin-glucuronide [periplasm] -> H+ [cytosol] + rosuvastatin-glucuronide [cytosol]

949. beta-glucuronidase reaction product export rosuvastatin, periplasmatic
   rosuvastatin [cytosol] -> rosuvastatin [periplasm]

950. rosuvastatin diffusion extracellular to periplasm
   rosuvastatin [extracellular space] <-> rosuvastatin [periplasm]

951. R-6-Hydroxywarfarin Glucuronate diffusion extracellular to periplasm
   R-6-Hydroxywarfarin Glucuronate [extracellular space] <-> R-6-Hydroxywarfarin Glucuronate [periplasm]

952. Glucuronate transport in via proton symport R-6-Hydroxywarfarin Glucuronate, periplasmatic
   R-6-Hydroxywarfarin Glucuronate [periplasm] + H+ [periplasm] -> R-6-Hydroxywarfarin Glucuronate [cytosol] + H+ [cytosol]

953. beta-glucuronidase reaction product export R-6-Hydroxywarfarin, periplasmatic
   R-6-Hydroxywarfarin [cytosol] -> R-6-Hydroxywarfarin [periplasm]

954. R-6-Hydroxywarfarin diffusion extracellular to periplasm
   R-6-Hydroxywarfarin [extracellular space] <-> R-6-Hydroxywarfarin [periplasm]

955. R-7-Hydroxy Warfarin Glucuronate diffusion extracellular to periplasm
   R-7-Hydroxy Warfarin Glucuronate [extracellular space] <-> R-7-Hydroxy Warfarin Glucuronate [periplasm]

956. Glucuronate transport in via proton symport R-7-Hydroxy Warfarin Glucuronate, periplasmatic
   R-7-Hydroxy Warfarin Glucuronate [periplasm] + H+ [periplasm] -> R-7-Hydroxy Warfarin Glucuronate [cytosol] + H+ [cytosol]

957. beta-glucuronidase reaction product export R-7-Hydroxywarfarin, periplasmatic
   R-7-Hydroxywarfarin [cytosol] -> R-7-Hydroxywarfarin [periplasm]

958. R-7-Hydroxywarfarin diffusion extracellular to periplasm
   R-7-Hydroxywarfarin [extracellular space] <-> R-7-Hydroxywarfarin [periplasm]

959. R-8-Hydroxywarfarin Glucuronate diffusion extracellular to periplasm
   R-8-Hydroxywarfarin Glucuronate [extracellular space] <-> R-8-Hydroxywarfarin Glucuronate [periplasm]

960. Glucuronate transport in via proton symport R-8-Hydroxywarfarin Glucuronate, periplasmatic
   R-8-Hydroxywarfarin Glucuronate [periplasm] + H+ [periplasm] -> R-8-Hydroxywarfarin Glucuronate [cytosol] + H+ [cytosol]

961. beta-glucuronidase reaction product export R-8-Hydroxywarfarin, periplasmatic
   R-8-Hydroxywarfarin [cytosol] -> R-8-Hydroxywarfarin [periplasm]

962. R-8-Hydroxywarfarin diffusion extracellular to periplasm
   R-8-Hydroxywarfarin [extracellular space] <-> R-8-Hydroxywarfarin [periplasm]

963. Salicin diffusion extracellular to periplasm
   Salicin [extracellular space] <-> Salicin [periplasm]

964. salicin transport via PEP:Pyr PTS, periplasmatic
   Phosphoenolpyruvate [cytosol] + Salicin [periplasm] -> Pyruvate [cytosol] + Salicin 6-phosphate [cytosol]

965. D-glucitol diffusion extracellular to periplasm
   D-glucitol [extracellular space] <-> D-glucitol [periplasm]

966. D sorbitol transport via PEPPyr PTS, periplasmatic
   Phosphoenolpyruvate [cytosol] + D-glucitol [periplasm] -> Pyruvate [cytosol] + D-Sorbitol 6-phosphate [cytosol]

967. beta-glucuronidase reaction product export Sb-611855 (Intermediate Of M3), periplasmatic
   Sb-611855 (Intermediate Of M3) [cytosol] -> Sb-611855 (Intermediate Of M3) [periplasm]

968. Sb-611855 (Intermediate Of M3) diffusion extracellular to periplasm
   Sb-611855 (Intermediate Of M3) [extracellular space] <-> Sb-611855 (Intermediate Of M3) [periplasm]

969. beta-glucuronidase reaction product export Sb_Y (Intermediate Of M4), periplasmatic
   Sb_Y (Intermediate Of M4) [cytosol] -> Sb_Y (Intermediate Of M4) [periplasm]

970. Sb_Y (Intermediate Of M4) diffusion extracellular to periplasm
   Sb_Y (Intermediate Of M4) [extracellular space] <-> Sb_Y (Intermediate Of M4) [periplasm]

971. SCH 488128 diffusion extracellular to periplasm
   SCH 488128 [extracellular space] <-> SCH 488128 [periplasm]

972. Glucuronate transport in via proton symport SCH 488128, periplasmatic
   H+ [periplasm] + SCH 488128 [periplasm] -> H+ [cytosol] + SCH 488128 [cytosol]

973. SCH 57871 Glucuronide diffusion extracellular to periplasm
   SCH 57871 Glucuronide [extracellular space] <-> SCH 57871 Glucuronide [periplasm]

974. Glucuronate transport in via proton symport SCH 57871 Glucuronide, periplasmatic
   H+ [periplasm] + SCH 57871 Glucuronide [periplasm] -> H+ [cytosol] + SCH 57871 Glucuronide [cytosol]

975. beta-glucuronidase reaction product export SCH 57871, periplasmatic
   SCH 57871 [cytosol] -> SCH 57871 [periplasm]

976. SCH 57871 diffusion extracellular to periplasm
   SCH 57871 [extracellular space] <-> SCH 57871 [periplasm]

977. selenite diffusion extracellular to periplasm
   selenite [extracellular space] <-> selenite [periplasm]

978. selenate diffusion extracellular to periplasm
   selenate [extracellular space] <-> selenate [periplasm]

979. D-serine diffusion extracellular to periplasm
   D-serine [extracellular space] <-> D-serine [periplasm]

980. d_Serine transport via proton symport, periplasmatic
   H+ [periplasm] + D-serine [periplasm] <-> H+ [cytosol] + D-serine [cytosol]

981. L-serine diffusion extracellular to periplasm
   L-serine [extracellular space] <-> L-serine [periplasm]

982. Major Facilitator (Mfs) Tcdb:2.A.18.8.1, periplasmatic
   H+ [periplasm] + L-serine [periplasm] -> H+ [cytosol] + L-serine [cytosol]

983. Major Facilitator (Mfs) Tcdb:2.A.1.44.1, periplasmatic
   L-serine [periplasm] <-> L-serine [cytosol]

984. Nw 1689 Acyl Glucuronide diffusion extracellular to periplasm
   Nw 1689 Acyl Glucuronide [extracellular space] <-> Nw 1689 Acyl Glucuronide [periplasm]

985. Glucuronate transport in via proton symport Nw 1689 Acyl Glucuronide, periplasmatic
   H+ [periplasm] + Nw 1689 Acyl Glucuronide [periplasm] -> H+ [cytosol] + Nw 1689 Acyl Glucuronide [cytosol]

986. beta-glucuronidase reaction product export Nw 1689 (N-Dealkylated Safinamide), periplasmatic
   Nw 1689 (N-Dealkylated Safinamide) [cytosol] -> Nw 1689 (N-Dealkylated Safinamide) [periplasm]

987. Nw 1689 (N-Dealkylated Safinamide) diffusion extracellular to periplasm
   Nw 1689 (N-Dealkylated Safinamide) [extracellular space] <-> Nw 1689 (N-Dealkylated Safinamide) [periplasm]

988. Sulfathiazole Glucuronide diffusion extracellular to periplasm
   Sulfathiazole Glucuronide [extracellular space] <-> Sulfathiazole Glucuronide [periplasm]

989. Glucuronate transport in via proton symport Sulfathiazole Glucuronide, periplasmatic
   H+ [periplasm] + Sulfathiazole Glucuronide [periplasm] -> H+ [cytosol] + Sulfathiazole Glucuronide [cytosol]

990. beta-glucuronidase reaction product export Sulfathiazole, periplasmatic
   Sulfathiazole [cytosol] -> Sulfathiazole [periplasm]

991. Sulfathiazole diffusion extracellular to periplasm
   Sulfathiazole [extracellular space] <-> Sulfathiazole [periplasm]

992. Siroheme diffusion extracellular to periplasm
   Siroheme [extracellular space] <-> Siroheme [periplasm]

993. Siroheme transport via ABC system, periplasmatic
   ATP [cytosol] + H2O [cytosol] + Siroheme [periplasm] -> ADP [cytosol] + H+ [cytosol] + phosphate [cytosol] + Siroheme [cytosol]

994. simvastatin-acyl-glucuronide diffusion extracellular to periplasm
   simvastatin-acyl-glucuronide [extracellular space] <-> simvastatin-acyl-glucuronide [periplasm]

995. Glucuronate transport in via proton symport simvastatin-acyl-glucuronide, periplasmatic
   H+ [periplasm] + simvastatin-acyl-glucuronide [periplasm] -> H+ [cytosol] + simvastatin-acyl-glucuronide [cytosol]

996. 2-Sulfamoylacetylphenol Glucuronide diffusion extracellular to periplasm
   2-Sulfamoylacetylphenol Glucuronide [extracellular space] <-> 2-Sulfamoylacetylphenol Glucuronide [periplasm]

997. Glucuronate transport in via proton symport 2-Sulfamoylacetylphenol Glucuronide, periplasmatic
   H+ [periplasm] + 2-Sulfamoylacetylphenol Glucuronide [periplasm] -> H+ [cytosol] + 2-Sulfamoylacetylphenol Glucuronide [cytosol]

998. beta-glucuronidase reaction product export 2-Sulfamoylacetylphenol, periplasmatic
   2-Sulfamoylacetylphenol [cytosol] -> 2-Sulfamoylacetylphenol [periplasm]

999. 2-Sulfamoylacetylphenol diffusion extracellular to periplasm
   2-Sulfamoylacetylphenol [extracellular space] <-> 2-Sulfamoylacetylphenol [periplasm]

1000. beta-glucuronidase reaction product export simvastatin dihydroxy acid form, periplasmatic
   simvastatin dihydroxy acid form [cytosol] -> simvastatin dihydroxy acid form [periplasm]

1001. simvastatin dihydroxy acid form diffusion extracellular to periplasm
   simvastatin dihydroxy acid form [extracellular space] <-> simvastatin dihydroxy acid form [periplasm]

1002. SN38 glucuronide diffusion extracellular to periplasm
   SN38 glucuronide [extracellular space] <-> SN38 glucuronide [periplasm]

1003. Glucuronate transport in via proton symport SN38 glucuronide, periplasmatic
   H+ [periplasm] + SN38 glucuronide [periplasm] -> H+ [cytosol] + SN38 glucuronide [cytosol]

1004. beta-glucuronidase reaction product export SN-38 (active metabolite of irinotecan), periplasmatic
   SN-38 [cytosol] -> SN-38 [periplasm]

1005. SN-38 diffusion extracellular to periplasm
   SN-38 [extracellular space] <-> SN-38 [periplasm]

1006. sulfate diffusion extracellular to periplasm
   sulfate [extracellular space] <-> sulfate [periplasm]

1007. sulfate transport in via proton symport, periplasmatic
   H+ [periplasm] + sulfate [periplasm] <-> H+ [cytosol] + sulfate [cytosol]

1008. sulfate transport via ABC system, periplasmatic, EC 3.6.3.25
   ATP [cytosol] + H2O [cytosol] + sulfate [periplasm] -> ADP [cytosol] + H+ [cytosol] + phosphate [cytosol] + sulfate [cytosol]

1009. Spermidine diffusion extracellular to periplasm
   Spermidine [extracellular space] <-> Spermidine [periplasm]

1010. spermidine transport via ABC system, periplasmatic, EC 3.6.3.31
   ATP [cytosol] + H2O [cytosol] + Spermidine [periplasm] -> ADP [cytosol] + H+ [cytosol] + phosphate [cytosol] + Spermidine [cytosol]

1011. Sulfinpyrazone Glucuronide diffusion extracellular to periplasm
   Sulfinpyrazone Glucuronide [extracellular space] <-> Sulfinpyrazone Glucuronide [periplasm]

1012. Glucuronate transport in via proton symport Sulfinpyrazone Glucuronide, periplasmatic
   H+ [periplasm] + Sulfinpyrazone Glucuronide [periplasm] -> H+ [cytosol] + Sulfinpyrazone Glucuronide [cytosol]

1013. Sulfinpyrazone Sulfone Glucuronide diffusion extracellular to periplasm
   Sulfinpyrazone Sulfone Glucuronide [extracellular space] <-> Sulfinpyrazone Sulfone Glucuronide [periplasm]

1014. Glucuronate transport in via proton symport Sulfinpyrazone Sulfone Glucuronide, periplasmatic
   H+ [periplasm] + Sulfinpyrazone Sulfone Glucuronide [periplasm] -> H+ [cytosol] + Sulfinpyrazone Sulfone Glucuronide [cytosol]

1015. beta-glucuronidase reaction product export Sulfinpyrazone Sulfone, periplasmatic
   Sulfinpyrazone Sulfone [cytosol] -> Sulfinpyrazone Sulfone [periplasm]

1016. Sulfinpyrazone Sulfone diffusion extracellular to periplasm
   Sulfinpyrazone Sulfone [extracellular space] <-> Sulfinpyrazone Sulfone [periplasm]

1017. beta-glucuronidase reaction product export Sulfinpyrazone, periplasmatic
   Sulfinpyrazone [cytosol] -> Sulfinpyrazone [periplasm]

1018. Sulfinpyrazone diffusion extracellular to periplasm
   Sulfinpyrazone [extracellular space] <-> Sulfinpyrazone [periplasm]

1019. Sitagliptin M3 (Ether Glucuronide Conjugate Of A Hydroxylated Derivative) diffusion extracellular to periplasm
   Sitagliptin M3 (Ether Glucuronide Conjugate Of A Hydroxylated Derivative) [extracellular space] <-> Sitagliptin M3 (Ether Glucuronide Conjugate Of A Hydroxylated Derivative) [periplasm]

1020. Glucuronate transport in via proton symport Sitagliptin M3 (Ether Glucuronide Conjugate Of A Hydroxylated Derivative), periplasm... <Preview truncated at 128 characters>
   H+ [periplasm] + Sitagliptin M3 (Ether Glucuronide Conjugate Of A Hydroxylated Derivative) [periplasm] -> H+ [cytosol] + Sitagliptin M3 (Ether Glucuronide Conjugate Of A Hydroxylated Derivative) [cytosol]

1021. Sitagliptin M4 (N-Carbomyl Glucuronide Conjugate) diffusion extracellular to periplasm
   Sitagliptin M4 (N-Carbomyl Glucuronide Conjugate) [extracellular space] <-> Sitagliptin M4 (N-Carbomyl Glucuronide Conjugate) [periplasm]

1022. Glucuronate transport in via proton symport Sitagliptin M4 (N-Carbomyl Glucuronide Conjugate), periplasmatic
   H+ [periplasm] + Sitagliptin M4 (N-Carbomyl Glucuronide Conjugate) [periplasm] -> H+ [cytosol] + Sitagliptin M4 (N-Carbomyl Glucuronide Conjugate) [cytosol]

1023. beta-glucuronidase reaction product export Sitagliptin, periplasmatic
   Sitagliptin [cytosol] -> Sitagliptin [periplasm]

1024. Sitagliptin diffusion extracellular to periplasm
   Sitagliptin [extracellular space] <-> Sitagliptin [periplasm]

1025. Stachyose diffusion extracellular to periplasm
   Stachyose [extracellular space] <-> Stachyose [periplasm]

1026. stachyose transport via ABC system (import), periplasmatic
   ATP [cytosol] + H2O [cytosol] + Stachyose [periplasm] -> ADP [cytosol] + H+ [cytosol] + phosphate [cytosol] + Stachyose [cytosol]

1027. Sucrose diffusion extracellular to periplasm
   Sucrose [extracellular space] <-> Sucrose [periplasm]

1028. sucrose transport via PEP:Pyr PTS, periplasmatic
   Phosphoenolpyruvate [cytosol] + Sucrose [periplasm] -> Pyruvate [cytosol] + Sucrose 6-phosphate [cytosol]

1029. sulfoacetate diffusion extracellular to periplasm
   sulfoacetate [extracellular space] <-> sulfoacetate [periplasm]

1030. sulfoacetate transport via ABC system, periplasmatic
   ATP [cytosol] + H2O [cytosol] + sulfoacetate [periplasm] -> ADP [cytosol] + H+ [cytosol] + phosphate [cytosol] + sulfoacetate [cytosol]

1031. S-4-Hydroxywarfarin Glucuronate diffusion extracellular to periplasm
   S-4-Hydroxywarfarin Glucuronate [extracellular space] <-> S-4-Hydroxywarfarin Glucuronate [periplasm]

1032. Glucuronate transport in via proton symport S-4-Hydroxywarfarin Glucuronate, periplasmatic
   S-4-Hydroxywarfarin Glucuronate [periplasm] + H+ [periplasm] -> S-4-Hydroxywarfarin Glucuronate [cytosol] + H+ [cytosol]

1033. beta-glucuronidase reaction product export S-4-Hydroxywarfarin, periplasmatic
   S-4-Hydroxywarfarin [cytosol] -> S-4-Hydroxywarfarin [periplasm]

1034. S-4-Hydroxywarfarin diffusion extracellular to periplasm
   S-4-Hydroxywarfarin [extracellular space] <-> S-4-Hydroxywarfarin [periplasm]

1035. S-6-Hydroxywarfarin Glucuronate diffusion extracellular to periplasm
   S-6-Hydroxywarfarin Glucuronate [extracellular space] <-> S-6-Hydroxywarfarin Glucuronate [periplasm]

1036. Glucuronate transport in via proton symport S-6-Hydroxywarfarin Glucuronate, periplasmatic
   S-6-Hydroxywarfarin Glucuronate [periplasm] + H+ [periplasm] -> S-6-Hydroxywarfarin Glucuronate [cytosol] + H+ [cytosol]

1037. beta-glucuronidase reaction product export S-6-Hydroxywarfarin, periplasmatic
   S-6-Hydroxywarfarin [cytosol] -> S-6-Hydroxywarfarin [periplasm]

1038. S-6-Hydroxywarfarin diffusion extracellular to periplasm
   S-6-Hydroxywarfarin [extracellular space] <-> S-6-Hydroxywarfarin [periplasm]

1039. D-Tagaturonate diffusion extracellular to periplasm
   D-Tagaturonate [extracellular space] <-> D-Tagaturonate [periplasm]

1040. D-Tagaturonate transport via ABC system, periplasmatic
   ATP [cytosol] + H2O [cytosol] + D-Tagaturonate [periplasm] -> ADP [cytosol] + H+ [cytosol] + phosphate [cytosol] + D-Tagaturonate [cytosol]

1041. N-(2-Methyl-3-Chlorophenyl)-Anthranilic Acid diffusion extracellular to periplasm
   N-(2-Methyl-3-Chlorophenyl)-Anthranilic Acid [extracellular space] <-> N-(2-Methyl-3-Chlorophenyl)-Anthranilic Acid [periplasm]

1042. Glucuronate transport in via proton symport N-(2-Methyl-3-Chlorophenyl)-Anthranilic Acid, periplasmatic
   H+ [periplasm] + N-(2-Methyl-3-Chlorophenyl)-Anthranilic Acid [periplasm] -> H+ [cytosol] + N-(2-Methyl-3-Chlorophenyl)-Anthranilic Acid [cytosol]

1043. Taurine diffusion extracellular to periplasm
   Taurine [extracellular space] <-> Taurine [periplasm]

1044. taurine transport via ABC system, periplasmatic, EC 3.6.3.36
   ATP [cytosol] + H2O [cytosol] + Taurine [periplasm] -> ADP [cytosol] + H+ [cytosol] + phosphate [cytosol] + Taurine [cytosol]

1045. Taurocholate diffusion extracellular to periplasm
   taurocholate [extracellular space] <-> taurocholate [periplasm]

1046. taurochenodeoxycholate diffusion extracellular to periplasm
   taurochenodeoxycholate [extracellular space] <-> taurochenodeoxycholate [periplasm]

1047. Taurodeoxycholic acid diffusion extracellular to periplasm
   Taurodeoxycholic acid [extracellular space] <-> Taurodeoxycholic acid [periplasm]

1048. Troglitazone Glucuronide diffusion extracellular to periplasm
   Troglitazone Glucuronide [extracellular space] <-> Troglitazone Glucuronide [periplasm]

1049. Glucuronate transport in via proton symport Troglitazone Glucuronide, periplasmatic
   H+ [periplasm] + Troglitazone Glucuronide [periplasm] -> H+ [cytosol] + Troglitazone Glucuronide [cytosol]

1050. beta-glucuronidase reaction product export Troglitazone, periplasmatic
   Troglitazone [cytosol] -> Troglitazone [periplasm]

1051. Troglitazone diffusion extracellular to periplasm
   Troglitazone [extracellular space] <-> Troglitazone [periplasm]

1052. Tetrahydrofolate secretion, periplasmatic
   5,6,7,8-Tetrahydrofolate [cytosol] -> 5,6,7,8-Tetrahydrofolate [periplasm]

1053. 5,6,7,8-Tetrahydrofolate diffusion extracellular to periplasm
   5,6,7,8-Tetrahydrofolate [extracellular space] <-> 5,6,7,8-Tetrahydrofolate [periplasm]

1054. Thiamin diffusion extracellular to periplasm
   Thiamin [extracellular space] <-> Thiamin [periplasm]

1055. thiamine transport via ABC system, periplasmatic
   ATP [cytosol] + H2O [cytosol] + Thiamin [periplasm] -> ADP [cytosol] + H+ [cytosol] + phosphate [cytosol] + Thiamin [cytosol]

1056. Thiamine export via diffusion, periplasmatic
   Thiamin [cytosol] -> Thiamin [periplasm]

1057. L-threonine diffusion extracellular to periplasm
   L-threonine [extracellular space] <-> L-threonine [periplasm]

1058. L-threonine reversible transport via proton symport, periplasmatic
   H+ [periplasm] + L-threonine [periplasm] <-> H+ [cytosol] + L-threonine [cytosol]

1059. beta-glucuronidase reaction product export thiomethyl-sulphoxide-conjugate-acetaminophen, periplasmatic
   thiomethyl-sulphoxide-conjugate-acetaminophen [cytosol] -> thiomethyl-sulphoxide-conjugate-acetaminophen [periplasm]

1060. thiomethyl-sulphoxide-conjugate-acetaminophen diffusion extracellular to periplasm
   thiomethyl-sulphoxide-conjugate-acetaminophen [extracellular space] <-> thiomethyl-sulphoxide-conjugate-acetaminophen [periplasm]

1061. Thymidine diffusion extracellular to periplasm
   Thymidine [extracellular space] <-> Thymidine [periplasm]

1062. Thymidine Transport in via Proton Symport Reversible, periplasmatic
   H+ [periplasm] + Thymidine [periplasm] <-> H+ [cytosol] + Thymidine [cytosol]

1063. Thymidine Transport in via Sodium Symport, periplasmatic
   Sodium [periplasm] + Thymidine [periplasm] -> Sodium [cytosol] + Thymidine [cytosol]

1064. beta-glucuronidase reaction product export Tolfenamic Acid 1A, periplasmatic
   Tolfenamic Acid 1A [cytosol] -> Tolfenamic Acid 1A [periplasm]

1065. Tolfenamic Acid 1A diffusion extracellular to periplasm
   Tolfenamic Acid 1A [extracellular space] <-> Tolfenamic Acid 1A [periplasm]

1066. beta-glucuronidase reaction product export Tolfenamic Acid 1B, periplasmatic
   Tolfenamic Acid 1B [cytosol] -> Tolfenamic Acid 1B [periplasm]

1067. Tolfenamic Acid 1B diffusion extracellular to periplasm
   Tolfenamic Acid 1B [extracellular space] <-> Tolfenamic Acid 1B [periplasm]

1068. beta-glucuronidase reaction product export Tolfenamic Acid 1X, periplasmatic
   Tolfenamic Acid 1X [cytosol] -> Tolfenamic Acid 1X [periplasm]

1069. Tolfenamic Acid 1X diffusion extracellular to periplasm
   Tolfenamic Acid 1X [extracellular space] <-> Tolfenamic Acid 1X [periplasm]

1070. beta-glucuronidase reaction product export Tolfenamic Acid 2A, periplasmatic
   Tolfenamic Acid 2A [cytosol] -> Tolfenamic Acid 2A [periplasm]

1071. Tolfenamic Acid 2A diffusion extracellular to periplasm
   Tolfenamic Acid 2A [extracellular space] <-> Tolfenamic Acid 2A [periplasm]

1072. beta-glucuronidase reaction product export Tolfenamic Acid 2, periplasmatic
   Tolfenamic Acid 2 [cytosol] -> Tolfenamic Acid 2 [periplasm]

1073. Tolfenamic Acid 2 diffusion extracellular to periplasm
   Tolfenamic Acid 2 [extracellular space] <-> Tolfenamic Acid 2 [periplasm]

1074. beta-glucuronidase reaction product export Tolfenamic Acid 3, periplasmatic
   Tolfenamic Acid 3 [cytosol] -> Tolfenamic Acid 3 [periplasm]

1075. Tolfenamic Acid 3 diffusion extracellular to periplasm
   Tolfenamic Acid 3 [extracellular space] <-> Tolfenamic Acid 3 [periplasm]

1076. beta-glucuronidase reaction product export Tolfenamic Acid 4, periplasmatic
   Tolfenamic Acid 4 [cytosol] -> Tolfenamic Acid 4 [periplasm]

1077. Tolfenamic Acid 4 diffusion extracellular to periplasm
   Tolfenamic Acid 4 [extracellular space] <-> Tolfenamic Acid 4 [periplasm]

1078. N-(2-Hydroxymethyl-3-Chlorophenyl)-Anthranilic Acid  diffusion extracellular to periplasm
   N-(2-Hydroxymethyl-3-Chlorophenyl)-Anthranilic Acid [extracellular space] <-> N-(2-Hydroxymethyl-3-Chlorophenyl)-Anthranilic Acid [periplasm]

1079. Glucuronate transport in via proton symport N-(2-Hydroxymethyl-3-Chlorophenyl)-Anthranilic Acid, periplasmatic
   H+ [periplasm] + N-(2-Hydroxymethyl-3-Chlorophenyl)-Anthranilic Acid [periplasm] -> H+ [cytosol] + N-(2-Hydroxymethyl-3-Chlorophenyl)-Anthranilic Acid [cytosol]

1080. N-(2-Hydroxymethyl-3-Chloro-4-Hydroxyphenyl)-Anthranilic Acid  diffusion extracellular to periplasm
   N-(2-Hydroxymethyl-3-Chloro-4-Hydroxyphenyl)-Anthranilic Acid [extracellular space] <-> N-(2-Hydroxymethyl-3-Chloro-4-Hydroxyphenyl)-Anthranilic Acid [periplasm]

1081. Glucuronate transport in via proton symport N-(2-Hydroxymethyl-3-Chloro-4-Hydroxyphenyl)-Anthranilic Acid, periplasmatic
   H+ [periplasm] + N-(2-Hydroxymethyl-3-Chloro-4-Hydroxyphenyl)-Anthranilic Acid [periplasm] -> H+ [cytosol] + N-(2-Hydroxymethyl-3-Chloro-4-Hydroxyphenyl)-Anthranilic Acid [cytosol]

1082. N-(2-Formyl-3-Chlorophenyl) Anthranilic Acid  diffusion extracellular to periplasm
   N-(2-Formyl-3-Chlorophenyl) Anthranilic Acid [extracellular space] <-> N-(2-Formyl-3-Chlorophenyl) Anthranilic Acid [periplasm]

1083. Glucuronate transport in via proton symport N-(2-Formyl-3-Chlorophenyl) Anthranilic Acid, periplasmatic
   H+ [periplasm] + N-(2-Formyl-3-Chlorophenyl) Anthranilic Acid [periplasm] -> H+ [cytosol] + N-(2-Formyl-3-Chlorophenyl) Anthranilic Acid [cytosol]

1084. Tolfenamic Acid M4A diffusion extracellular to periplasm
   Tolfenamic Acid M4A [extracellular space] <-> Tolfenamic Acid M4A [periplasm]

1085. Glucuronate transport in via proton symport Tolfenamic Acid M4A, periplasmatic
   H+ [periplasm] + Tolfenamic Acid M4A [periplasm] -> H+ [cytosol] + Tolfenamic Acid M4A [cytosol]

1086. N-(2-Methyl-3- Chloro-4-Hydroxyphenyl)-Anthranilic Acid  diffusion extracellular to periplasm
   N-(2-Methyl-3- Chloro-4-Hydroxyphenyl)-Anthranilic Acid [extracellular space] <-> N-(2-Methyl-3- Chloro-4-Hydroxyphenyl)-Anthranilic Acid [periplasm]

1087. Glucuronate transport in via proton symport N-(2-Methyl-3- Chloro-4-Hydroxyphenyl)-Anthranilic Acid, periplasmatic
   H+ [periplasm] + N-(2-Methyl-3- Chloro-4-Hydroxyphenyl)-Anthranilic Acid [periplasm] -> H+ [cytosol] + N-(2-Methyl-3- Chloro-4-Hydroxyphenyl)-Anthranilic Acid [cytosol]

1088. Tolfenamic Acid M5A diffusion extracellular to periplasm
   Tolfenamic Acid M5A [extracellular space] <-> Tolfenamic Acid M5A [periplasm]

1089. Glucuronate transport in via proton symport Tolfenamic Acid M5A, periplasmatic
   H+ [periplasm] + Tolfenamic Acid M5A [periplasm] -> H+ [cytosol] + Tolfenamic Acid M5A [cytosol]

1090. Tolfenamic Acid M5B diffusion extracellular to periplasm
   Tolfenamic Acid M5B [extracellular space] <-> Tolfenamic Acid M5B [periplasm]

1091. Glucuronate transport in via proton symport Tolfenamic Acid M5B, periplasmatic
   H+ [periplasm] + Tolfenamic Acid M5B [periplasm] -> H+ [cytosol] + Tolfenamic Acid M5B [cytosol]

1092. N-(2-Methyl-3-Chloro-5-Hydroxyphenyl)-Anthranilic Acid  diffusion extracellular to periplasm
   N-(2-Methyl-3-Chloro-5-Hydroxyphenyl)-Anthranilic Acid [extracellular space] <-> N-(2-Methyl-3-Chloro-5-Hydroxyphenyl)-Anthranilic Acid [periplasm]

1093. Glucuronate transport in via proton symport N-(2-Methyl-3-Chloro-5-Hydroxyphenyl)-Anthranilic Acid, periplasmatic
   H+ [periplasm] + N-(2-Methyl-3-Chloro-5-Hydroxyphenyl)-Anthranilic Acid [periplasm] -> H+ [cytosol] + N-(2-Methyl-3-Chloro-5-Hydroxyphenyl)-Anthranilic Acid [cytosol]

1094. beta-glucuronidase reaction product export N-(2-Methyl-3-Chloro-5-Hydroxyphenyl)-Anthranilic Acid, periplasmatic
   N-(2-Methyl-3-Chloro-5-Hydroxyphenyl)-Anthranilic Acid [cytosol] -> N-(2-Methyl-3-Chloro-5-Hydroxyphenyl)-Anthranilic Acid [periplasm]

1095. N-(2-Carboxy-3-Chlorophenyl)-Anthranilic Acid  diffusion extracellular to periplasm
   N-(2-Carboxy-3-Chlorophenyl)-Anthranilic Acid [extracellular space] <-> N-(2-Carboxy-3-Chlorophenyl)-Anthranilic Acid [periplasm]

1096. Glucuronate transport in via proton symport N-(2-Carboxy-3-Chlorophenyl)-Anthranilic Acid, periplasmatic
   H+ [periplasm] + N-(2-Carboxy-3-Chlorophenyl)-Anthranilic Acid [periplasm] -> H+ [cytosol] + N-(2-Carboxy-3-Chlorophenyl)-Anthranilic Acid [cytosol]

1097. N-(2-Methyl-3-Chloro-4-Metoxyphenyl)-Anthranilic Acid  diffusion extracellular to periplasm
   N-(2-Methyl-3-Chloro-4-Metoxyphenyl)-Anthranilic Acid [extracellular space] <-> N-(2-Methyl-3-Chloro-4-Metoxyphenyl)-Anthranilic Acid [periplasm]

1098. Glucuronate transport in via proton symport N-(2-Methyl-3-Chloro-4-Metoxyphenyl)-Anthranilic Acid, periplasmatic
   H+ [periplasm] + N-(2-Methyl-3-Chloro-4-Metoxyphenyl)-Anthranilic Acid [periplasm] -> H+ [cytosol] + N-(2-Methyl-3-Chloro-4-Metoxyphenyl)-Anthranilic Acid [cytosol]

1099. beta-glucuronidase reaction product export Tolfenamic Acid, periplasmatic
   Tolfenamic Acid [cytosol] -> Tolfenamic Acid [periplasm]

1100. Tolfenamic Acid diffusion extracellular to periplasm
   Tolfenamic Acid [extracellular space] <-> Tolfenamic Acid [periplasm]

1101. Telmisartan Glucuronide diffusion extracellular to periplasm
   Telmisartan Glucuronide [extracellular space] <-> Telmisartan Glucuronide [periplasm]

1102. Glucuronate transport in via proton symport Telmisartan Glucuronide, periplasmatic
   H+ [periplasm] + Telmisartan Glucuronide [periplasm] -> H+ [cytosol] + Telmisartan Glucuronide [cytosol]

1103. beta-glucuronidase reaction product export Telmisartan, periplasmatic
   Telmisartan [cytosol] -> Telmisartan [periplasm]

1104. Telmisartan diffusion extracellular to periplasm
   Telmisartan [extracellular space] <-> Telmisartan [periplasm]

1105. beta-glucuronidase reaction product export thiomethyl-conjugate-acetaminophen, periplasmatic
   thiomethyl-conjugate-acetaminophen [cytosol] -> thiomethyl-conjugate-acetaminophen [periplasm]

1106. thiomethyl-conjugate-acetaminophen diffusion extracellular to periplasm
   thiomethyl-conjugate-acetaminophen [extracellular space] <-> thiomethyl-conjugate-acetaminophen [periplasm]

1107. Trimethylamine N-oxide diffusion extracellular to periplasm
   Trimethylamine N-oxide [extracellular space] <-> Trimethylamine N-oxide [periplasm]

1108. trimethylamine diffusion extracellular to periplasm
   trimethylamine [extracellular space] <-> trimethylamine [periplasm]

1109. Tolcapone N-Acetyl Amino Glucuronide diffusion extracellular to periplasm
   Tolcapone N-Acetyl Amino Glucuronide [extracellular space] <-> Tolcapone N-Acetyl Amino Glucuronide [periplasm]

1110. Glucuronate transport in via proton symport Tolcapone N-Acetyl Amino Glucuronide, periplasmatic
   H+ [periplasm] + Tolcapone N-Acetyl Amino Glucuronide [periplasm] -> H+ [cytosol] + Tolcapone N-Acetyl Amino Glucuronide [cytosol]

1111. beta-glucuronidase reaction product export Tolcapone N-Acetyl Amino Metabolite, periplasmatic
   Tolcapone N-Acetyl Amino Metabolite [cytosol] -> Tolcapone N-Acetyl Amino Metabolite [periplasm]

1112. Tolcapone N-Acetyl Amino Metabolite diffusion extracellular to periplasm
   Tolcapone N-Acetyl Amino Metabolite [extracellular space] <-> Tolcapone N-Acetyl Amino Metabolite [periplasm]

1113. Tolcapone Amine Glucuronide diffusion extracellular to periplasm
   Tolcapone Amine Glucuronide [extracellular space] <-> Tolcapone Amine Glucuronide [periplasm]

1114. Glucuronate transport in via proton symport Tolcapone Amine Glucuronide, periplasmatic
   H+ [periplasm] + Tolcapone Amine Glucuronide [periplasm] -> H+ [cytosol] + Tolcapone Amine Glucuronide [cytosol]

1115. beta-glucuronidase reaction product export Tolcapone Amine Derivative, periplasmatic
   Tolcapone Amine Derivative [cytosol] -> Tolcapone Amine Derivative [periplasm]

1116. Tolcapone Amine Derivative diffusion extracellular to periplasm
   Tolcapone Amine Derivative [extracellular space] <-> Tolcapone Amine Derivative [periplasm]

1117. Tolcapone 3-Beta-D-Glucuronide diffusion extracellular to periplasm
   Tolcapone 3-Beta-D-Glucuronide [extracellular space] <-> Tolcapone 3-Beta-D-Glucuronide [periplasm]

1118. Glucuronate transport in via proton symport Tolcapone 3-Beta-D-Glucuronide, periplasmatic
   H+ [periplasm] + Tolcapone 3-Beta-D-Glucuronide [periplasm] -> H+ [cytosol] + Tolcapone 3-Beta-D-Glucuronide [cytosol]

1119. beta-glucuronidase reaction product export Tolcapone?Ñ?è, periplasmatic
   Tolcapone [cytosol] -> Tolcapone [periplasm]

1120. Tolcapone?Ñ?è diffusion extracellular to periplasm
   Tolcapone [extracellular space] <-> Tolcapone [periplasm]

1121. beta-glucuronidase reaction product export Tempol Hydroxylamine, periplasmatic
   Tempol Hydroxylamine [cytosol] -> Tempol Hydroxylamine [periplasm]

1122. Tempol Hydroxylamine diffusion extracellular to periplasm
   Tempol Hydroxylamine [extracellular space] <-> Tempol Hydroxylamine [periplasm]

1123. Tempol 1-O-Glucuronide And 4-O-Glucoside diffusion extracellular to periplasm
   Tempol 1-O-Glucuronide And 4-O-Glucoside [extracellular space] <-> Tempol 1-O-Glucuronide And 4-O-Glucoside [periplasm]

1124. Glucuronate transport in via proton symport Tempol 1-O-Glucuronide And 4-O-Glucoside, periplasmatic
   H+ [periplasm] + Tempol 1-O-Glucuronide And 4-O-Glucoside [periplasm] -> H+ [cytosol] + Tempol 1-O-Glucuronide And 4-O-Glucoside [cytosol]

1125. Tempol 4-O-Glucuronide diffusion extracellular to periplasm
   Tempol 4-O-Glucuronide [extracellular space] <-> Tempol 4-O-Glucuronide [periplasm]

1126. Glucuronate transport in via proton symport Tempol 4-O-Glucuronide, periplasmatic
   H+ [periplasm] + Tempol 4-O-Glucuronide [periplasm] -> H+ [cytosol] + Tempol 4-O-Glucuronide [cytosol]

1127. beta-glucuronidase reaction product export Tempol 4-O-Glucoside, periplasmatic
   Tempol 4-O-Glucoside [cytosol] -> Tempol 4-O-Glucoside [periplasm]

1128. Tempol 4-O-Glucoside diffusion extracellular to periplasm
   Tempol 4-O-Glucoside [extracellular space] <-> Tempol 4-O-Glucoside [periplasm]

1129. Trehalose diffusion extracellular to periplasm
   Trehalose [extracellular space] <-> Trehalose [periplasm]

1130. trehalose transport via PEP:Pyr PTS, periplasmatic, EC 2.7.1.69
   Phosphoenolpyruvate [cytosol] + Trehalose [periplasm] -> Pyruvate [cytosol] + alpha,alpha-Trehalose 6-phosphate [cytosol]

1131. L-tryptophan diffusion extracellular to periplasm
   L-tryptophan [extracellular space] <-> L-tryptophan [periplasm]

1132. L-tryptophan reversible transport via proton symport, periplasmatic
   H+ [periplasm] + L-tryptophan [periplasm] <-> H+ [cytosol] + L-tryptophan [cytosol]

1133. thiomethyl-sulphoxide-acetaminophen-glucuronide diffusion extracellular to periplasm
   thiomethyl-sulphoxide-acetaminophen-glucuronide [extracellular space] <-> thiomethyl-sulphoxide-acetaminophen-glucuronide [periplasm]

1134. Glucuronate transport in via proton symport thiomethyl-sulphoxide-acetaminophen-glucuronide, periplasmatic
   H+ [periplasm] + thiomethyl-sulphoxide-acetaminophen-glucuronide [periplasm] -> H+ [cytosol] + thiomethyl-sulphoxide-acetaminophen-glucuronide [cytosol]

1135. thiosulfate(2-) diffusion extracellular to periplasm
   thiosulfate(2-) [extracellular space] <-> thiosulfate(2-) [periplasm]

1136. thiosulfate transport via ABC system, periplasmatic, EC 3.6.3.25
   ATP [cytosol] + H2O [cytosol] + thiosulfate(2-) [periplasm] -> ADP [cytosol] + H+ [cytosol] + phosphate [cytosol] + thiosulfate(2-) [cytosol]

1137. tetradecanoate (n-C14:0) diffusion extracellular to periplasm
   tetradecanoate (n-C14:0) [extracellular space] <-> tetradecanoate (n-C14:0) [periplasm]

1138. Tetradecanoate transport via proton symport, periplasmatic
   H+ [periplasm] + tetradecanoate (n-C14:0) [periplasm] -> H+ [cytosol] + tetradecanoate (n-C14:0) [cytosol]

1139. L-tyrosine diffusion extracellular to periplasm
   L-tyrosine [extracellular space] <-> L-tyrosine [periplasm]

1140. L-tyrosine reversible transport via proton symport, periplasmatic
   H+ [periplasm] + L-tyrosine [periplasm] <-> H+ [cytosol] + L-tyrosine [cytosol]

1141. uracil diffusion extracellular to periplasm
   uracil [extracellular space] <-> uracil [periplasm]

1142. uracil transport in via proton symport, periplasmatic
   H+ [periplasm] + uracil [periplasm] -> H+ [cytosol] + uracil [cytosol]

1143. Uridine diffusion extracellular to periplasm
   Uridine [extracellular space] <-> Uridine [periplasm]

1144. Uridine Transport in via Proton Symport Reversible, periplasmatic
   H+ [periplasm] + Uridine [periplasm] <-> H+ [cytosol] + Uridine [cytosol]

1145. Uridine Transport in via Sodium Symport, periplasmatic
   Sodium [periplasm] + Uridine [periplasm] -> Sodium [cytosol] + Uridine [cytosol]

1146. L-valine diffusion extracellular to periplasm
   L-valine [extracellular space] <-> L-valine [periplasm]

1147. L-valine transport via ABC system, periplasmatic
   ATP [cytosol] + H2O [cytosol] + L-valine [periplasm] -> ADP [cytosol] + H+ [cytosol] + phosphate [cytosol] + L-valine [cytosol]

1148. L-valine reversible transport via proton symport, periplasmatic
   H+ [periplasm] + L-valine [periplasm] <-> H+ [cytosol] + L-valine [cytosol]

1149. Xanthine diffusion extracellular to periplasm
   Xanthine [extracellular space] <-> Xanthine [periplasm]

1150. xanthine transport in via proton symport, periplasmatic
   H+ [periplasm] + Xanthine [periplasm] -> H+ [cytosol] + Xanthine [cytosol]

1151. aldehydo-D-xylose diffusion extracellular to periplasm
   aldehydo-D-xylose [extracellular space] <-> aldehydo-D-xylose [periplasm]

1152. D-xylose transport via ABC system, periplasmatic
   ATP [cytosol] + H2O [cytosol] + aldehydo-D-xylose [periplasm] -> ADP [cytosol] + H+ [cytosol] + phosphate [cytosol] + aldehydo-D-xylose [cytosol]

1153. D-Xylose Reversible Transport, periplasmatic
   aldehydo-D-xylose [periplasm] <-> aldehydo-D-xylose [cytosol]

1154. Zinc diffusion extracellular to periplasm
   Zinc [extracellular space] <-> Zinc [periplasm]

1155. zinc transport via ABC system, periplasmatic, EC 3.6.3.5
   ATP [cytosol] + H2O [cytosol] + Zinc [periplasm] -> ADP [cytosol] + H+ [cytosol] + phosphate [cytosol] + Zinc [cytosol]

Subsystem: Transport, periplasmatic